Carbohydrates PyruvateMetabolism in an organism that the file does not name
Subsystem of OptFlux repository model iTH366, a genome-scale metabolic model of an organism that the file does not name. It holds 22 reactions and 25 genes.

1. pyruvate_kinase, EC 2.7.1.40
   ADP_C10H12N5O10P2 + H_H + Phosphoenolpyruvate_C3H2O6P → ATP_C10H12N5O13P3 + Pyruvate_C3H3O3  (apicoplast)
   Genes: PF10_0363

2. PDH_ap, EC 1.2.4.1, 2.3.1.12, 1.8.1.4
   CoA + NAD+ + Pyruvate_C3H3O3 → Acetyl CoA + CO2_CO2 + Nicotinamide adenine dinucleotide reduced  (apicoplast)
   Genes: ((PF11_0256) or (PF14_0441)) and (PF10_0407) and (PFC0170c) and ((PF08_0066) or (PFL1550w))

3. aspartate_transaminase, EC 2.6.1.1
   2 Oxoglutarate + L Aspartate ⇌ L Glutamate + Oxaloacetate_C4H2O5  (cytosol)
   Genes: PFB0200c

4. Phosphoenolpyruvate carboxykinase (ATP), EC 4.1.1.49
   ATP_C10H12N5O13P3 + Oxaloacetate_C4H2O5 → ADP_C10H12N5O10P2 + CO2_CO2 + Phosphoenolpyruvate_C3H2O6P  (cytosol)
   Genes: PF13_0234

5. pyruvate_kinase, EC 2.7.1.40
   ADP_C10H12N5O10P2 + H_H + Phosphoenolpyruvate_C3H2O6P → ATP_C10H12N5O13P3 + Pyruvate_C3H3O3  (cytosol)

6. Acetate-CoA ligase (ADP-forming), EC 6.2.1.13
   ATP_C10H12N5O13P3 + CoA + Acetate_C2H3O2 → ADP_C10H12N5O10P2 + Phosphate_HO4P + Acetyl CoA  (cytosol)
   Genes: PF14_0357

7. acetyl-CoA_C-acetyltransferase, EC 2.3.1.9
   2 Acetyl CoA ⇌ Acetoacetyl CoA + CoA  (cytosol)
   Genes: PF14_0484

8. Acetate-CoA_ligase, EC 6.2.1.1
   Acetate_C2H3O2 + ATP_C10H12N5O13P3 + CoA → Acetyl CoA + AMP_C10H12N5O7P + Diphosphate_HO7P2  (cytosol)
   Genes: PFF1350c

9. Acetate-CoA ligase (ADP-forming), EC 6.2.1.13
   ATP_C10H12N5O13P3 + CoA + Propionate n C30 → ADP_C10H12N5O10P2 + Phosphate_HO4P + Propanoyl CoA  (cytosol)
   Genes: PF14_0357

10. Phosphoenolpyruvate_carboxylase, EC 4.1.1.31
   CO2_CO2 + H2O_H2O + Phosphoenolpyruvate_C3H2O6P → H_H + Oxaloacetate_C4H2O5 + Phosphate_HO4P  (cytosol)
   Genes: PF14_0246

11. aldehyde_reductase, EC 1.1.1.21
   D Glyceraldehyde + H_H + Nicotinamide adenine dinucleotide phosphate reduced ⇌ Glycerol_C3H8O3 + NADP+  (cytosol)
   Genes: MAL13P1_324

12. aldehyde_reductase, EC 1.1.1.21
   D Glucose + H_H + Nicotinamide adenine dinucleotide phosphate reduced → NADP+ + D Sorbitol  (cytosol)
   Genes: MAL13P1_324

13. aldehyde_reductase, EC 1.1.1.21
   H_H + Methylglyoxal_C3H4O2 + Nicotinamide adenine dinucleotide reduced → D Lactaldehyde + NAD+  (cytosol)
   Genes: MAL13P1_324

14. malate_dehydrogenase, EC 1.1.1.37
   L Malate + NAD+ ⇌ H_H + Nicotinamide adenine dinucleotide reduced + Oxaloacetate_C4H2O5  (cytosol)
   Genes: PFF0895w

15. carbonate_dehydratase, EC 4.2.1.1
   CO2_CO2 + H2O_H2O ⇌ H_H + Bicarbonate_CHO3  (cytosol)
   Genes: PF11_0410

16. aspartate_transaminase, EC 2.6.1.1
   2 Oxoglutarate + L Aspartate ⇌ L Glutamate + Oxaloacetate_C4H2O5  (mitochondria)
   Genes: PFB0200c

17. fumarate_hydratase, EC 4.2.1.2
   Fumarate_C4H2O4 + H2O_H2O ⇌ L Malate  (mitochondria)
   Genes: PFI1340w

18. malate dehydrogenase (acceptor), EC 1.1.99.16
   L Malate + Ubiquinone 8 → Oxaloacetate_C4H2O5 + Ubiquinol 8  (mitochondria)
   Genes: PFF0815w

19. succinate_dehydrogenase, EC 1.3.99.1
   Fumarate_C4H2O4 + FADH2 → Succinate_C4H4O4 + FAD  (mitochondria)
   Genes: (PF10_0334) or (PFL0630w)

20. Succinate-CoA ligase (ADP-forming), EC 6.2.1.5
   ATP_C10H12N5O13P3 + CoA + Succinate_C4H4O4 ⇌ ADP_C10H12N5O10P2 + Phosphate_HO4P + Succinyl CoA  (mitochondria)
   Genes: PF14_0295

21. hydroxyacylglutathione_hydrolase, EC 3.1.2.6
   H2O_H2O + R S Lactoylglutathione → Reduced glutathione + H_H + D Lactate  (cytosol)
   Genes: (PFD0311w) or (PFL0285w)

22. lactoylglutathione_lyase, EC 4.4.1.5
   Reduced glutathione + Methylglyoxal_C3H4O2 → R S Lactoylglutathione  (cytosol)
   Genes: (PF11_0145) or (PFF0230c)

Genes: MAL13P1_324, PF10_0363, PF14_0484, PF14_0357, PFF1350c, PFD0311w, PFL0285w, PF11_0145, PFF0230c, PFF0815w, PF14_0246, PF13_0234, PFB0200c, PFI1340w, PFF0895w, PF11_0256, PF14_0441, PF10_0407, PFC0170c, PF08_0066, PFL1550w, PF14_0295, PF10_0334, PFL0630w, PF11_0410